A KEGG organism pathway
Organism: Zymomonas mobilis subsp. mobilis ATCC 10988 (Prokaryotes > Bacteria > Alphaproteobacteria > Zymomonas)
Genes are placed on KEGG's reference pathway by orthology. The organism may not use every step.

Reactions
- L-Methionine => S-Adenosyl-L-methionine. Orthophosphate + Diphosphate + S-Adenosyl-L-methionine <=> ATP + L-Methionine + H2O (R00177, EC 2.5.1.6). Catalysed by S-adenosylmethionine synthetase: Zmob_0832.
- 3-Dehydroshikimate => 3,5-Dehydroshikimate. 3-Dehydroshikimate + NADP+ <=> 3,5-Dehydroshikimate + NADPH + H+ (R12885, EC 1.1.1.25). Catalysed by shikimate dehydrogenase: Zmob_0764.

Name of this pathway: Biosynthesis of various plant secondary metabolites - Zymomonas mobilis subsp. mobilis ATCC 10988
KEGG pathway zmm00999
Class: Metabolism > Biosynthesis of other secondary metabolites
